Folate biosynthesis in [Clostridium] symbiosum (metagenomic species pangenome msp_0086)
Subsystem of Gut microbiome atlas model msp_0086, a genome-scale metabolic model of [Clostridium] symbiosum (metagenomic species pangenome msp_0086). It holds 6 reactions.
The model file names no subsystems; reactions are grouped by the subsystem or pathway that their identifiers have in BiGG, VMH, KEGG or MetaCyc, so a group may be only a fragment of its pathway.

1. chorismate:L-glutamine aminotransferase (rxn01257), EC 2.6.1.85
   L-Glutamine + Chorismate => L-Glutamate + ADC  (cytosol)

2. Tetrahydrofolate:L-glutamate gamma-ligase (ADP-forming) (rxn00689), EC 6.3.2.17
   ATP + L-Glutamate + Tetrahydrofolate => ADP + Phosphate + H+ + THF-L-glutamate  (cytosol)

3. 7,8-dihydropteroate:L-glutamate ligase (ADP-forming) (rxn01603), EC 6.3.2.12, 6.3.2.17
   ATP + L-Glutamate + Dihydropteroate => ADP + Phosphate + H+ + Dihydrofolate  (cytosol)

4. 4-amino-4-deoxychorismate pyruvate-lyase (rxn03841), EC 4.1.3.38
   ADC => Pyruvate + H+ + ABEE  (cytosol)

5. 2-Amino-4-hydroxy-6-(erythro-1,2,3-trihydroxypropyl) (rxn02986), EC 4.2.3.12
   7,8-Dihydroneopterin 3'-triphosphate <=> H+ + Triphosphate + 6-Pyruvoyltetrahydropterin  (cytosol)

6. 2-Amino-4-hydroxy-6-(erythro-1,2,3-trihydroxypropyl) (rxn03167), EC 3.1.3.1
   3 H2O + 7,8-Dihydroneopterin 3'-triphosphate => 3 Phosphate + 3 H+ + Dihydroneopterin  (cytosol)